Tepidimicrobiaceae_MAG_09__testmultiplegenomes_RAST_fbamodel_SEED_model (TheMEMOLab/SalmonMicrobialGenomeAtlas_SMGA): Reactions with no subsystem (part 1 of 2)
Organism: an organism or community that the file does not name
165 reactions and 195 genes.

1. lactate oxidation (rxn08792_c0), EC 1.1.2.3
   L-Lactate + Ubiquinone-8 → Pyruvate + Ubiquinol-8  (cytosol_0)
   Genes: Tepidimicrobiaceae_MAG_09__testmultiplegenomes.RAST.CDS.868

2. UTP pyruvate 2 O phosphotransferase (rxn00460_c0), EC 2.7.1.40
   Pyruvate + UTP → UDP + Phosphoenolpyruvate + H+  (cytosol_0)
   Genes: Tepidimicrobiaceae_MAG_09__testmultiplegenomes.RAST.CDS.851

3. CTP pyruvate 2 O phosphotransferase (rxn00411_c0), EC 2.7.1.40
   Pyruvate + CTP → Phosphoenolpyruvate + H+ + CDP  (cytosol_0)
   Genes: Tepidimicrobiaceae_MAG_09__testmultiplegenomes.RAST.CDS.851

4. 3 deoxy D manno octulosonate D arabinose lyase pyruvate forming (rxn01151_c0), EC 4.1.2.23
   Pyruvate + D-Arabinose → KDO  (cytosol_0)
   Genes: unknown gene

5. D glucose 6 phosphate aldose ketose isomerase (rxn00558_c0), EC 5.3.1.9
   D-glucose-6-phosphate ⇌ D-fructose-6-phosphate  (cytosol_0)
   Genes: Tepidimicrobiaceae_MAG_09__testmultiplegenomes.RAST.CDS.652 or Tepidimicrobiaceae_MAG_09__testmultiplegenomes.RAST.CDS.190

6. Dihydrolipoamide:NAD+ oxidoreductase (rxn01241_c0), EC 1.8.1.4
   NAD + Dihydrolipoamide ⇌ NADH + H+ + Lipoamide  (cytosol_0)
   Genes: Tepidimicrobiaceae_MAG_09__testmultiplegenomes.RAST.CDS.1012

7. palmitoyl-lipoteichoic acid synthesis (n=24), linked, glucose substituted (rxn10298_c0), EC 2.4.1.52
   24 UDP-glucose + Palmitoyllipoteichoic acid (n=24), linked, unsubstituted ⇌ 24 UDP + Palmitoyllipoteichoic acid (n=24), linked, glucose substituted  (cytosol_0)
   Genes: Tepidimicrobiaceae_MAG_09__testmultiplegenomes.RAST.CDS.1915 or Tepidimicrobiaceae_MAG_09__testmultiplegenomes.RAST.CDS.1812

8. Acyl carrier protein acetyltransferase (rxn05457_c0)
   CoA + Myristoyl-ACP ⇌ Myristoyl-CoA + ACP  (cytosol_0)
   Genes: Tepidimicrobiaceae_MAG_09__testmultiplegenomes.RAST.CDS.2194

9. stearyl-ACP:[acyl-carrier-protein] transferase (rxn05459_c0), EC 2.3.1.3
   CoA + H+ + Octodecanoyl-ACP ⇌ strcoa + ACP  (cytosol_0)
   Genes: Tepidimicrobiaceae_MAG_09__testmultiplegenomes.RAST.CDS.2194

10. acyl-[acyl-carrier-protein] synthetase  (n-C16:1) (rxn08017_c0), EC 6.2.1.20
   ATP + ACP + hexadecenoate → PPi + AMP + 2 H+ + Hexadecenoyl-ACP  (cytosol_0)
   Genes: Tepidimicrobiaceae_MAG_09__testmultiplegenomes.RAST.CDS.2196 or Tepidimicrobiaceae_MAG_09__testmultiplegenomes.RAST.CDS.1496

11. laurate acyl carrier protein ligase (rxn08020_c0), EC 6.2.1.20
   ATP + ddca + ACP → PPi + AMP + H+ + Dodecanoyl-ACP  (cytosol_0)
   Genes: Tepidimicrobiaceae_MAG_09__testmultiplegenomes.RAST.CDS.2196 or Tepidimicrobiaceae_MAG_09__testmultiplegenomes.RAST.CDS.1496

12. glycerol-3-phosphate acyltransferase (C12:0) (rxn08546_c0), EC 2.3.1.15
   Glycerol-3-phosphate + Dodecanoyl-ACP → ACP + 1-dodecanoyl-sn-glycerol 3-phosphate  (cytosol_0)
   Genes: Tepidimicrobiaceae_MAG_09__testmultiplegenomes.RAST.CDS.2196 or Tepidimicrobiaceae_MAG_09__testmultiplegenomes.RAST.CDS.1496

13. acyl-[acyl-carrier-protein] synthetase  (n-C14:1) (rxn08015_c0), EC 6.2.1.20
   ATP + ACP + tetradecenoate → PPi + AMP + 2 H+ + Tetradecenoyl-ACP  (cytosol_0)
   Genes: Tepidimicrobiaceae_MAG_09__testmultiplegenomes.RAST.CDS.2196 or Tepidimicrobiaceae_MAG_09__testmultiplegenomes.RAST.CDS.1496

14. glycerol-3-phosphate acyltransferase (C14:1) (rxn08548_c0), EC 2.3.1.15
   2 H+ + Glycerol-3-phosphate + Tetradecenoyl-ACP → ACP + 1-tetradec-7-enoyl-sn-glycerol 3-phosphate  (cytosol_0)
   Genes: Tepidimicrobiaceae_MAG_09__testmultiplegenomes.RAST.CDS.1496 or Tepidimicrobiaceae_MAG_09__testmultiplegenomes.RAST.CDS.2196

15. GramNegativeBiomass auto biomass (bio1)
   0.179456 L-Serine + 0.00280616 Ca2+ + 0.352233 L-Valine + 0.00280616 CoA + 0.0250106 core oligosaccharide lipid A + 0.0472019 L-Tryptophan + 0.00280616 TPP + 0.154519 L-Phenylalanine + 0.00280616 Menaquinone 8 + 0.00280616 fe3 + 0.00280616 NADP + 0.219088 L-Glutamine + 0.0311453 Stearoylcardiolipin (B. subtilis) + 0.127801 L-Methionine + 0.0792636 L-Histidine + 0.00280616 Zn2+ + 0.00280616 2-Demethylmenaquinone 8 + 0.0250106 Peptidoglycan polymer (n subunits) + 40.1102 ATP + 0.00280616 Mn2+ + 0.200831 L-Asparagine + 0.246697 L-Arginine + 0.211073 L-Threonine + 0.0841036 CTP + 0.0908319 UTP + 0.00280616 Cl- + 0.0210546 dATP + 0.00280616 Pyridoxal phosphate + 0.0311453 phosphatidylethanolamine dioctadecanoyl + 0.00280616 Spermidine + 0.0761465 L-Cysteine + 0.200831 L-Aspartate + 0.00280616 Heme + 0.00280616 S-Adenosyl-L-methionine + 0.0250106 Bactoprenyl diphosphate + 0.00280616 K+ + 35.5403 H2O + 0.00280616 ACP + Protein biosynthesis + 0.010992 dCTP + 0.00280616 Ubiquinone-8 + 0.285438 L-Lysine + 0.00280616 Tetrahydrofolate + 0.00280616 Sulfate + 0.00280616 Mg + 0.00280616 Calomide + 0.0210546 TTP + 0.00280616 Putrescine + 0.010992 dGTP + 0.50987 Glycine + 0.00280616 NAD + 0.00280616 Riboflavin + 0.219088 L-Glutamate + DNA replication + 0.120677 L-Tyrosine + 0.00280616 Fe2+ + 0.00280616 Siroheme + 0.375389 L-Leucine + 0.241799 L-Isoleucine + 0.00280616 GSH + 0.00280616 FAD + 0.00280616 Cu2+ + RNA transcription + 0.00280616 5-Methyltetrahydrofolate + 0.00280616 BIOT + 0.427934 L-Alanine + 0.00280616 Co2+ + 0.0311453 Phosphatidylglycerol dioctadecanoyl + 0.00280616 10-Formyltetrahydrofolate + 0.00280616 UDP-N-acetylglucosamine + 0.135407 GTP + 0.00280616 FMN + 0.184355 L-Proline → 0.00280616 apo-ACP + 0.484611 PPi + 0.00280616 Cobinamide + 40 H+ + 0.00280616 Dimethylbenzimidazole + Biomass + 40 ADP + 0.0250106 Peptidoglycan polymer (n-1 subunits) + 39.9972 Phosphate  (cytosol_0)

16. Peptidoglycan subunit synthesis (rxn10199_c0)
   Undecaprenyl-diphospho-N-acetylmuramoyl--N-acetylglucosamine-L-ala-D-glu-meso-2-6-diaminopimeloyl-D-ala-D-ala + Peptidoglycan polymer (n-1 subunits) ⇌ Bactoprenyl diphosphate + Peptidoglycan polymer (n subunits)  (cytosol_0)
   Genes: Tepidimicrobiaceae_MAG_09__testmultiplegenomes.RAST.CDS.1238

17. DNA replication (rxn13783_c0)
   → DNA replication  (cytosol_0)
   Genes: (Tepidimicrobiaceae_MAG_09__testmultiplegenomes.RAST.CDS.374 or Tepidimicrobiaceae_MAG_09__testmultiplegenomes.RAST.CDS.13) or ((Tepidimicrobiaceae_MAG_09__testmultiplegenomes.RAST.CDS.805 or Tepidimicrobiaceae_MAG_09__testmultiplegenomes.RAST.CDS.182 or Tepidimicrobiaceae_MAG_09__testmultiplegenomes.RAST.CDS.446) and Tepidimicrobiaceae_MAG_09__testmultiplegenomes.RAST.CDS.1499 and Tepidimicrobiaceae_MAG_09__testmultiplegenomes.RAST.CDS.1726 and Tepidimicrobiaceae_MAG_09__testmultiplegenomes.RAST.CDS.1727 and Tepidimicrobiaceae_MAG_09__testmultiplegenomes.RAST.CDS.640 and Tepidimicrobiaceae_MAG_09__testmultiplegenomes.RAST.CDS.811 and Tepidimicrobiaceae_MAG_09__testmultiplegenomes.RAST.CDS.854 and Tepidimicrobiaceae_MAG_09__testmultiplegenomes.RAST.CDS.262 and Tepidimicrobiaceae_MAG_09__testmultiplegenomes.RAST.CDS.2046 and Tepidimicrobiaceae_MAG_09__testmultiplegenomes.RAST.CDS.583 and Tepidimicrobiaceae_MAG_09__testmultiplegenomes.RAST.CDS.1515 and Tepidimicrobiaceae_MAG_09__testmultiplegenomes.RAST.CDS.810 and Tepidimicrobiaceae_MAG_09__testmultiplegenomes.RAST.CDS.806 and Tepidimicrobiaceae_MAG_09__testmultiplegenomes.RAST.CDS.914 and (Tepidimicrobiaceae_MAG_09__testmultiplegenomes.RAST.CDS.879 or Tepidimicrobiaceae_MAG_09__testmultiplegenomes.RAST.CDS.195)) or Tepidimicrobiaceae_MAG_09__testmultiplegenomes.RAST.CDS.1221

18. aminopeptidase (rxn12637_c0), EC 3.4.13.18
   H2O + gly-asp-L ⇌ Glycine + L-Aspartate  (cytosol_0)
   Genes: Tepidimicrobiaceae_MAG_09__testmultiplegenomes.RAST.CDS.570 or Tepidimicrobiaceae_MAG_09__testmultiplegenomes.RAST.CDS.291 or (Tepidimicrobiaceae_MAG_09__testmultiplegenomes.RAST.CDS.1407 or Tepidimicrobiaceae_MAG_09__testmultiplegenomes.RAST.CDS.1406 or Tepidimicrobiaceae_MAG_09__testmultiplegenomes.RAST.CDS.1532 or Tepidimicrobiaceae_MAG_09__testmultiplegenomes.RAST.CDS.1408) or Tepidimicrobiaceae_MAG_09__testmultiplegenomes.RAST.CDS.291

19. Gly-Phe aminopeptidase (rxn12846_c0), EC 3.4.11.2
   H2O + Gly-Phe ⇌ Glycine + L-Phenylalanine  (cytosol_0)
   Genes: Tepidimicrobiaceae_MAG_09__testmultiplegenomes.RAST.CDS.570 or Tepidimicrobiaceae_MAG_09__testmultiplegenomes.RAST.CDS.291 or (Tepidimicrobiaceae_MAG_09__testmultiplegenomes.RAST.CDS.1406 or Tepidimicrobiaceae_MAG_09__testmultiplegenomes.RAST.CDS.1532 or Tepidimicrobiaceae_MAG_09__testmultiplegenomes.RAST.CDS.1407 or Tepidimicrobiaceae_MAG_09__testmultiplegenomes.RAST.CDS.1408) or Tepidimicrobiaceae_MAG_09__testmultiplegenomes.RAST.CDS.291

20. aminopeptidase (rxn12641_c0), EC 3.4.13.18
   H2O + L-alanylglycine ⇌ Glycine + L-Alanine  (cytosol_0)
   Genes: Tepidimicrobiaceae_MAG_09__testmultiplegenomes.RAST.CDS.570 or Tepidimicrobiaceae_MAG_09__testmultiplegenomes.RAST.CDS.291 or (Tepidimicrobiaceae_MAG_09__testmultiplegenomes.RAST.CDS.1407 or Tepidimicrobiaceae_MAG_09__testmultiplegenomes.RAST.CDS.1532 or Tepidimicrobiaceae_MAG_09__testmultiplegenomes.RAST.CDS.1406 or Tepidimicrobiaceae_MAG_09__testmultiplegenomes.RAST.CDS.1408) or Tepidimicrobiaceae_MAG_09__testmultiplegenomes.RAST.CDS.291

21. Gly-Try aminopeptidase (rxn12847_c0), EC 3.4.11.2
   H2O + Gly-Tyr ⇌ Glycine + L-Tyrosine  (cytosol_0)
   Genes: Tepidimicrobiaceae_MAG_09__testmultiplegenomes.RAST.CDS.570 or Tepidimicrobiaceae_MAG_09__testmultiplegenomes.RAST.CDS.291 or (Tepidimicrobiaceae_MAG_09__testmultiplegenomes.RAST.CDS.1408 or Tepidimicrobiaceae_MAG_09__testmultiplegenomes.RAST.CDS.1406 or Tepidimicrobiaceae_MAG_09__testmultiplegenomes.RAST.CDS.1532 or Tepidimicrobiaceae_MAG_09__testmultiplegenomes.RAST.CDS.1407) or Tepidimicrobiaceae_MAG_09__testmultiplegenomes.RAST.CDS.291

22. aminopeptidase (rxn12646_c0), EC 3.4.13.18
   H2O + Gly-Gln ⇌ Glycine + L-Glutamine  (cytosol_0)
   Genes: Tepidimicrobiaceae_MAG_09__testmultiplegenomes.RAST.CDS.570 or Tepidimicrobiaceae_MAG_09__testmultiplegenomes.RAST.CDS.291 or (Tepidimicrobiaceae_MAG_09__testmultiplegenomes.RAST.CDS.1407 or Tepidimicrobiaceae_MAG_09__testmultiplegenomes.RAST.CDS.1532 or Tepidimicrobiaceae_MAG_09__testmultiplegenomes.RAST.CDS.1406 or Tepidimicrobiaceae_MAG_09__testmultiplegenomes.RAST.CDS.1408) or Tepidimicrobiaceae_MAG_09__testmultiplegenomes.RAST.CDS.291

23. Gly-Cys aminopeptidase (rxn12844_c0), EC 3.4.11.2
   H2O + Gly-Cys ⇌ Glycine + L-Cysteine  (cytosol_0)
   Genes: Tepidimicrobiaceae_MAG_09__testmultiplegenomes.RAST.CDS.570 or Tepidimicrobiaceae_MAG_09__testmultiplegenomes.RAST.CDS.291 or (Tepidimicrobiaceae_MAG_09__testmultiplegenomes.RAST.CDS.1408 or Tepidimicrobiaceae_MAG_09__testmultiplegenomes.RAST.CDS.1407 or Tepidimicrobiaceae_MAG_09__testmultiplegenomes.RAST.CDS.1406 or Tepidimicrobiaceae_MAG_09__testmultiplegenomes.RAST.CDS.1532) or Tepidimicrobiaceae_MAG_09__testmultiplegenomes.RAST.CDS.291

24. methionyl aminopeptidase (rxn12634_c0)
   H2O + gly-glu-L ⇌ L-Glutamate + Glycine  (cytosol_0)
   Genes: Tepidimicrobiaceae_MAG_09__testmultiplegenomes.RAST.CDS.570 or Tepidimicrobiaceae_MAG_09__testmultiplegenomes.RAST.CDS.291 or (Tepidimicrobiaceae_MAG_09__testmultiplegenomes.RAST.CDS.1407 or Tepidimicrobiaceae_MAG_09__testmultiplegenomes.RAST.CDS.1406 or Tepidimicrobiaceae_MAG_09__testmultiplegenomes.RAST.CDS.1532 or Tepidimicrobiaceae_MAG_09__testmultiplegenomes.RAST.CDS.1408) or Tepidimicrobiaceae_MAG_09__testmultiplegenomes.RAST.CDS.291

25. 10-Formyltetrahydrofolate:L-glutamate ligase (ADP-forming) (rxn01210_c0), EC 6.3.2.12, 6.3.2.17
   ATP + L-Glutamate + 10-Formyltetrahydrofolate → ADP + Phosphate + H+ + 10-Formyl-THF-L-glutamate  (cytosol_0)
   Genes: Tepidimicrobiaceae_MAG_09__testmultiplegenomes.RAST.CDS.872 and Tepidimicrobiaceae_MAG_09__testmultiplegenomes.RAST.CDS.872

26. methionyl aminopeptidase (rxn12640_c0)
   H2O + ala-L-glu-L ⇌ L-Glutamate + L-Alanine  (cytosol_0)
   Genes: Tepidimicrobiaceae_MAG_09__testmultiplegenomes.RAST.CDS.570 or Tepidimicrobiaceae_MAG_09__testmultiplegenomes.RAST.CDS.291 or (Tepidimicrobiaceae_MAG_09__testmultiplegenomes.RAST.CDS.1407 or Tepidimicrobiaceae_MAG_09__testmultiplegenomes.RAST.CDS.1532 or Tepidimicrobiaceae_MAG_09__testmultiplegenomes.RAST.CDS.1406 or Tepidimicrobiaceae_MAG_09__testmultiplegenomes.RAST.CDS.1408) or Tepidimicrobiaceae_MAG_09__testmultiplegenomes.RAST.CDS.291

27. gamma glutamyltranspeptidase family protein (rxn02792_c0), EC 2.3.2.2
   L-Glutamate + H+ + L-3-Cyanoalanine → H2O + CO2 + gamma-Glutamyl-3-aminopropiononitrile  (cytosol_0)
   Genes: Tepidimicrobiaceae_MAG_09__testmultiplegenomes.RAST.CDS.2012

28. methionyl aminopeptidase (rxn12644_c0)
   H2O + ala-L-Thr-L ⇌ L-Alanine + L-Threonine  (cytosol_0)
   Genes: Tepidimicrobiaceae_MAG_09__testmultiplegenomes.RAST.CDS.570 or Tepidimicrobiaceae_MAG_09__testmultiplegenomes.RAST.CDS.291 or (Tepidimicrobiaceae_MAG_09__testmultiplegenomes.RAST.CDS.1532 or Tepidimicrobiaceae_MAG_09__testmultiplegenomes.RAST.CDS.1406 or Tepidimicrobiaceae_MAG_09__testmultiplegenomes.RAST.CDS.1407 or Tepidimicrobiaceae_MAG_09__testmultiplegenomes.RAST.CDS.1408) or Tepidimicrobiaceae_MAG_09__testmultiplegenomes.RAST.CDS.291

29. aminopeptidase (rxn12639_c0), EC 3.4.13.18
   H2O + Ala-Gln ⇌ L-Alanine + L-Glutamine  (cytosol_0)
   Genes: Tepidimicrobiaceae_MAG_09__testmultiplegenomes.RAST.CDS.570 or Tepidimicrobiaceae_MAG_09__testmultiplegenomes.RAST.CDS.291 or (Tepidimicrobiaceae_MAG_09__testmultiplegenomes.RAST.CDS.1408 or Tepidimicrobiaceae_MAG_09__testmultiplegenomes.RAST.CDS.1532 or Tepidimicrobiaceae_MAG_09__testmultiplegenomes.RAST.CDS.1406 or Tepidimicrobiaceae_MAG_09__testmultiplegenomes.RAST.CDS.1407) or Tepidimicrobiaceae_MAG_09__testmultiplegenomes.RAST.CDS.291

30. aminopeptidase (rxn12633_c0), EC 3.4.13.18
   H2O + ala-L-asp-L ⇌ L-Alanine + L-Aspartate  (cytosol_0)
   Genes: Tepidimicrobiaceae_MAG_09__testmultiplegenomes.RAST.CDS.570 or Tepidimicrobiaceae_MAG_09__testmultiplegenomes.RAST.CDS.291 or (Tepidimicrobiaceae_MAG_09__testmultiplegenomes.RAST.CDS.1406 or Tepidimicrobiaceae_MAG_09__testmultiplegenomes.RAST.CDS.1532 or Tepidimicrobiaceae_MAG_09__testmultiplegenomes.RAST.CDS.1407 or Tepidimicrobiaceae_MAG_09__testmultiplegenomes.RAST.CDS.1408) or Tepidimicrobiaceae_MAG_09__testmultiplegenomes.RAST.CDS.291

31. aminopeptidase (rxn12642_c0), EC 3.4.13.18
   H2O + Ala-His ⇌ L-Alanine + L-Histidine  (cytosol_0)
   Genes: Tepidimicrobiaceae_MAG_09__testmultiplegenomes.RAST.CDS.570 or Tepidimicrobiaceae_MAG_09__testmultiplegenomes.RAST.CDS.291 or (Tepidimicrobiaceae_MAG_09__testmultiplegenomes.RAST.CDS.1532 or Tepidimicrobiaceae_MAG_09__testmultiplegenomes.RAST.CDS.1406 or Tepidimicrobiaceae_MAG_09__testmultiplegenomes.RAST.CDS.1407 or Tepidimicrobiaceae_MAG_09__testmultiplegenomes.RAST.CDS.1408) or Tepidimicrobiaceae_MAG_09__testmultiplegenomes.RAST.CDS.291

32. methionyl aminopeptidase (rxn12636_c0)
   H2O + H+ + met-L-ala-L ⇌ L-Alanine + L-Methionine  (cytosol_0)
   Genes: Tepidimicrobiaceae_MAG_09__testmultiplegenomes.RAST.CDS.570 or Tepidimicrobiaceae_MAG_09__testmultiplegenomes.RAST.CDS.291 or (Tepidimicrobiaceae_MAG_09__testmultiplegenomes.RAST.CDS.1408 or Tepidimicrobiaceae_MAG_09__testmultiplegenomes.RAST.CDS.1532 or Tepidimicrobiaceae_MAG_09__testmultiplegenomes.RAST.CDS.1406 or Tepidimicrobiaceae_MAG_09__testmultiplegenomes.RAST.CDS.1407) or Tepidimicrobiaceae_MAG_09__testmultiplegenomes.RAST.CDS.291

33. L methionine thioredoxin disulfide S oxidoreductase L methionine R S oxide forming (rxn07439_c0), EC 1.8.4.14
   H2O + L-Methionine + trdox ⇌ trdrd + L-Methionine (R)-S-oxide  (cytosol_0)
   Genes: Tepidimicrobiaceae_MAG_09__testmultiplegenomes.RAST.CDS.1115

34. O3 acetyl L serine thiosulfate 2 amino 2 carboxyethyltransferase reducing L cysteine forming (rxn05733_c0), EC 2.5.1.47, 2.5.1.49
   H2S2O3 + O-Acetyl-L-serine + trdrd → Acetate + H+ + Sulfite + L-Cysteine + trdox  (cytosol_0)
   Genes: Tepidimicrobiaceae_MAG_09__testmultiplegenomes.RAST.CDS.1414

35. peptide-methionine:thioredoxin-disulfide S-oxidoreductase (rxn07438_c0), EC 1.8.4.12
   H2O + trdox + Peptide-L-methionine ⇌ trdrd + Peptide-L-methionine (R)-S-oxide  (cytosol_0)
   Genes: Tepidimicrobiaceae_MAG_09__testmultiplegenomes.RAST.CDS.1813

36. aminopeptidase (rxn12635_c0), EC 3.4.13.18
   H2O + Gly-Met ⇌ Glycine + L-Methionine  (cytosol_0)
   Genes: Tepidimicrobiaceae_MAG_09__testmultiplegenomes.RAST.CDS.570 or Tepidimicrobiaceae_MAG_09__testmultiplegenomes.RAST.CDS.291 or (Tepidimicrobiaceae_MAG_09__testmultiplegenomes.RAST.CDS.1408 or Tepidimicrobiaceae_MAG_09__testmultiplegenomes.RAST.CDS.1407 or Tepidimicrobiaceae_MAG_09__testmultiplegenomes.RAST.CDS.1406 or Tepidimicrobiaceae_MAG_09__testmultiplegenomes.RAST.CDS.1532) or Tepidimicrobiaceae_MAG_09__testmultiplegenomes.RAST.CDS.291

37. Gly-Leu aminopeptidase (rxn12845_c0), EC 3.4.11.2
   H2O + Gly-Leu ⇌ Glycine + L-Leucine  (cytosol_0)
   Genes: Tepidimicrobiaceae_MAG_09__testmultiplegenomes.RAST.CDS.570 or Tepidimicrobiaceae_MAG_09__testmultiplegenomes.RAST.CDS.291 or (Tepidimicrobiaceae_MAG_09__testmultiplegenomes.RAST.CDS.1407 or Tepidimicrobiaceae_MAG_09__testmultiplegenomes.RAST.CDS.1406 or Tepidimicrobiaceae_MAG_09__testmultiplegenomes.RAST.CDS.1532 or Tepidimicrobiaceae_MAG_09__testmultiplegenomes.RAST.CDS.1408) or Tepidimicrobiaceae_MAG_09__testmultiplegenomes.RAST.CDS.291

38. methionyl aminopeptidase (rxn12645_c0)
   H2O + gly-asn-L ⇌ Glycine + L-Asparagine  (cytosol_0)
   Genes: Tepidimicrobiaceae_MAG_09__testmultiplegenomes.RAST.CDS.570 or Tepidimicrobiaceae_MAG_09__testmultiplegenomes.RAST.CDS.291 or (Tepidimicrobiaceae_MAG_09__testmultiplegenomes.RAST.CDS.1407 or Tepidimicrobiaceae_MAG_09__testmultiplegenomes.RAST.CDS.1532 or Tepidimicrobiaceae_MAG_09__testmultiplegenomes.RAST.CDS.1406 or Tepidimicrobiaceae_MAG_09__testmultiplegenomes.RAST.CDS.1408) or Tepidimicrobiaceae_MAG_09__testmultiplegenomes.RAST.CDS.291

39. 1-tetradecanoyl-sn-glycerol 3-phosphate O-acyltransferase (n-C14:0) (rxn08084_c0), EC 2.3.1.51
   H+ + Myristoyl-ACP + 1-tetradecanoyl-sn-glycerol 3-phosphate → ACP + 1,2-ditetradecanoyl-sn-glycerol 3-phosphate  (cytosol_0)
   Genes: Tepidimicrobiaceae_MAG_09__testmultiplegenomes.RAST.CDS.1709

40. CDP-diacylglycerol synthetase (n-C14:0) (rxn08307_c0), EC 2.7.7.41
   CTP + 1,2-ditetradecanoyl-sn-glycerol 3-phosphate → PPi + H+ + CDP-1,2-ditetradecanoylglycerol  (cytosol_0)
   Genes: Tepidimicrobiaceae_MAG_09__testmultiplegenomes.RAST.CDS.369

41. Phosphatidylglycerol synthase (n-C14:0) (rxn09109_c0), EC 2.7.8.5
   Glycerol-3-phosphate + CDP-1,2-ditetradecanoylglycerol ⇌ CMP + Phosphatidylglycerophosphate ditetradecanoyl  (cytosol_0)
   Genes: Tepidimicrobiaceae_MAG_09__testmultiplegenomes.RAST.CDS.1682 or Tepidimicrobiaceae_MAG_09__testmultiplegenomes.RAST.CDS.144

42. diacylglycerol kinase (n-C14:1) (rxn08296_c0), EC 2.7.1.107
   ATP + 1,2-Diacyl-sn-glycerol ditetradec-7-enoyl → ADP + 1,2-ditetradec-7-enoyl-sn-glycerol 3-phosphate  (cytosol_0)
   Genes: Tepidimicrobiaceae_MAG_09__testmultiplegenomes.RAST.CDS.1211

43. CDP-diacylglycerol synthetase (n-C14:1) (rxn08308_c0), EC 2.7.7.41
   CTP + 1,2-ditetradec-7-enoyl-sn-glycerol 3-phosphate → PPi + H+ + CDP-1,2-ditetradec-7-enoylglycerol  (cytosol_0)
   Genes: Tepidimicrobiaceae_MAG_09__testmultiplegenomes.RAST.CDS.369

44. Phosphatidylglycerol synthase (n-C14:1) (rxn09110_c0), EC 2.7.8.5
   Glycerol-3-phosphate + CDP-1,2-ditetradec-7-enoylglycerol ⇌ CMP + Phosphatidylglycerophosphate ditetradec-7-enoyl  (cytosol_0)
   Genes: Tepidimicrobiaceae_MAG_09__testmultiplegenomes.RAST.CDS.144 or Tepidimicrobiaceae_MAG_09__testmultiplegenomes.RAST.CDS.1682

45. anteisoheptadecanoyl-Diacylglycerol kinase (rxn10254_c0), EC 2.7.1.107
   ATP + 1,2-Dianteisoheptadecanoyl-sn-glycerol ⇌ ADP + 1,2-dianteisoheptadecanoyl-sn-glycerol 3-phosphate  (cytosol_0)
   Genes: Tepidimicrobiaceae_MAG_09__testmultiplegenomes.RAST.CDS.1211

46. anteisoheptadecanoyl-phosphatidate cytidylyltransferase (rxn10221_c0), EC 2.7.7.41
   CTP + 1,2-dianteisoheptadecanoyl-sn-glycerol 3-phosphate → PPi + H+ + CDP-1,2-dianteisoheptadecanoylglycerol  (cytosol_0)
   Genes: Tepidimicrobiaceae_MAG_09__testmultiplegenomes.RAST.CDS.369

47. anteisoheptadecanoyl-CDPdiacylglycerol:sn-glycerol-3-phosphate 3-phosphatidyltransferase (rxn10260_c0), EC 2.7.8.5
   Glycerol-3-phosphate + CDP-1,2-dianteisoheptadecanoylglycerol ⇌ CMP + Dianteisoheptadecanoylphosphatidylglycerophosphate  (cytosol_0)
   Genes: Tepidimicrobiaceae_MAG_09__testmultiplegenomes.RAST.CDS.1682 or Tepidimicrobiaceae_MAG_09__testmultiplegenomes.RAST.CDS.144

48. 5-methyl-3-hydroxy-hexanoyl-ACP hydro-lyase (rxn05386_c0), EC 4.2.1.0
   5-methyl-3-hydroxy-hexanoyl-ACP ⇌ H2O + 5-methyl-trans-hex-2-enoyl-ACP  (cytosol_0)
   Genes: Tepidimicrobiaceae_MAG_09__testmultiplegenomes.RAST.CDS.2191

49. 7-methyl-3-hydroxy-octanoyl-ACP hydro-lyase (rxn05390_c0), EC 4.2.1.0
   7-methyl-3-hydroxy-octanoyl-ACP ⇌ H2O + 7-methyl-trans-oct-2-enoyl-ACP  (cytosol_0)
   Genes: Tepidimicrobiaceae_MAG_09__testmultiplegenomes.RAST.CDS.2191

50. ATP L selenomethione S adenosyltransferase (rxn03264_c0), EC 2.5.1.6
   H2O + ATP + Selenomethionine → Phosphate + PPi + H+ + Se-Adenosylselenomethionine  (cytosol_0)
   Genes: Tepidimicrobiaceae_MAG_09__testmultiplegenomes.RAST.CDS.1342

51. NAD kinase (dTTP) (rxn10060_c0), EC 2.7.1.23
   NAD + TTP → NADP + H+ + dTDP  (cytosol_0)
   Genes: Tepidimicrobiaceae_MAG_09__testmultiplegenomes.RAST.CDS.1039

52. palmitoyl-lipoteichoic acid synthesis (n=24), linked, N-acetylglucosamine substituted (rxn10307_c0), EC 2.7.8.-
   24 UDP-N-acetylglucosamine + Palmitoyllipoteichoic acid (n=24), linked, unsubstituted ⇌ 24 UDP + Palmitoyllipoteichoic acid (n=24), linked, N-acetyl-D-glucosamine  (cytosol_0)
   Genes: Tepidimicrobiaceae_MAG_09__testmultiplegenomes.RAST.CDS.1735 or Tepidimicrobiaceae_MAG_09__testmultiplegenomes.RAST.CDS.1428

53. methionyl aminopeptidase (rxn12638_c0)
   H2O + gly-pro-L → Glycine + L-Proline  (cytosol_0)
   Genes: Tepidimicrobiaceae_MAG_09__testmultiplegenomes.RAST.CDS.570 or Tepidimicrobiaceae_MAG_09__testmultiplegenomes.RAST.CDS.291 or (Tepidimicrobiaceae_MAG_09__testmultiplegenomes.RAST.CDS.1408 or Tepidimicrobiaceae_MAG_09__testmultiplegenomes.RAST.CDS.1407 or Tepidimicrobiaceae_MAG_09__testmultiplegenomes.RAST.CDS.1532 or Tepidimicrobiaceae_MAG_09__testmultiplegenomes.RAST.CDS.1406) or Tepidimicrobiaceae_MAG_09__testmultiplegenomes.RAST.CDS.291

54. isopentadecanoyl-Diacylglycerol kinase (rxn10256_c0), EC 2.7.1.107
   ATP + 1,2-Diisopentadecanoyl-sn-glycerol ⇌ ADP + 1,2-diisopentadecanoyl-sn-glycerol 3-phosphate  (cytosol_0)
   Genes: Tepidimicrobiaceae_MAG_09__testmultiplegenomes.RAST.CDS.1211

55. isopentadecanoyl-phosphatidate cytidylyltransferase (rxn10223_c0), EC 2.7.7.41
   CTP + 1,2-diisopentadecanoyl-sn-glycerol 3-phosphate → PPi + H+ + CDP-1,2-diisopentadecanoylglycerol  (cytosol_0)
   Genes: Tepidimicrobiaceae_MAG_09__testmultiplegenomes.RAST.CDS.369

56. isopentadecanoyl-CDPdiacylglycerol:sn-glycerol-3-phosphate 3-phosphatidyltransferase (rxn10262_c0), EC 2.7.8.5
   Glycerol-3-phosphate + CDP-1,2-diisopentadecanoylglycerol ⇌ CMP + Diisopentadecanoylphosphatidylglycerophosphate  (cytosol_0)
   Genes: Tepidimicrobiaceae_MAG_09__testmultiplegenomes.RAST.CDS.1682 or Tepidimicrobiaceae_MAG_09__testmultiplegenomes.RAST.CDS.144

57. anteisopentadecanoyl-lipoteichoic acid synthesis (n=24), linked, N-acetylglucosamine substituted (rxn10314_c0), EC 2.7.8.-
   24 UDP-N-acetylglucosamine + Anteisopentadecanoyllipoteichoic acid (n=24), linked, unsubstituted ⇌ 24 UDP + Anteisopentadecanoyllipoteichoic acid (n=24), linked, N-acetyl-D-glucosamine  (cytosol_0)
   Genes: Tepidimicrobiaceae_MAG_09__testmultiplegenomes.RAST.CDS.1735 or Tepidimicrobiaceae_MAG_09__testmultiplegenomes.RAST.CDS.1428

58. diacylglycerol kinase (n-C18:1) (rxn08300_c0), EC 2.7.1.107
   ATP + 1,2-Diacyl-sn-glycerol dioctadec-11-enoyl ⇌ ADP + 1,2-dioctadec-11-enoyl-sn-glycerol 3-phosphate  (cytosol_0)
   Genes: Tepidimicrobiaceae_MAG_09__testmultiplegenomes.RAST.CDS.1211

59. CDP-diacylglycerol synthetase (n-C18:1) (rxn08312_c0), EC 2.7.7.41
   CTP + 1,2-dioctadec-11-enoyl-sn-glycerol 3-phosphate → PPi + H+ + CDP-1,2-dioctadec-11-enoylglycerol  (cytosol_0)
   Genes: Tepidimicrobiaceae_MAG_09__testmultiplegenomes.RAST.CDS.369

60. Phosphatidylglycerol synthase (n-C18:1) (rxn09114_c0), EC 2.7.8.5
   Glycerol-3-phosphate + CDP-1,2-dioctadec-11-enoylglycerol ⇌ CMP + Phosphatidylglycerophosphate dioctadec-11-enoyl  (cytosol_0)
   Genes: Tepidimicrobiaceae_MAG_09__testmultiplegenomes.RAST.CDS.1682 or Tepidimicrobiaceae_MAG_09__testmultiplegenomes.RAST.CDS.144

61. diacylglycerol kinase (n-C16:0) (rxn08297_c0), EC 2.7.1.107
   ATP + 1,2-Diacyl-sn-glycerol dihexadecanoyl → ADP + 1,2-dihexadecanoyl-sn-glycerol 3-phosphate  (cytosol_0)
   Genes: Tepidimicrobiaceae_MAG_09__testmultiplegenomes.RAST.CDS.1211

62. CDP-diacylglycerol synthetase (n-C16:0) (rxn08309_c0), EC 2.7.7.41
   CTP + 1,2-dihexadecanoyl-sn-glycerol 3-phosphate → PPi + H+ + CDP-1,2-dihexadecanoylglycerol  (cytosol_0)
   Genes: Tepidimicrobiaceae_MAG_09__testmultiplegenomes.RAST.CDS.369

63. Phosphatidylglycerol synthase (n-C16:0) (rxn09111_c0), EC 2.7.8.5
   Glycerol-3-phosphate + CDP-1,2-dihexadecanoylglycerol ⇌ CMP + Phosphatidylglycerophosphate dihexadecanoyl  (cytosol_0)
   Genes: Tepidimicrobiaceae_MAG_09__testmultiplegenomes.RAST.CDS.144 or Tepidimicrobiaceae_MAG_09__testmultiplegenomes.RAST.CDS.1682

64. Undecaprenyl-diphospho-N-acetylmuramoyl-(N-acetylglucosamine)- (rxn03406_c0), EC 6.3.1.2
   ATP + NH3 + Undecaprenyl-diphospho-N-acetylmuramoyl-(N-acetylglucosamine)-L-alanyl-D-glutamyl-L-lysyl-D-alanyl-D-alanine → ADP + Phosphate + H+ + Undecaprenyl-diphospho-N-acetylmuramoyl-(N-acetylglucosamine)-L-alanyl-D-glutaminyl-L-lysyl-D-alanyl-D-alanine  (cytosol_0)
   Genes: Tepidimicrobiaceae_MAG_09__testmultiplegenomes.RAST.CDS.1400

65. 11-methyl-3-hydroxy-dodecanoyl-ACP hydro-lyase (rxn05398_c0), EC 4.2.1.0
   11-methyl-3-hydroxy-dodecanoyl-ACP ⇌ H2O + 11-methyl-trans-dodec-2-enoyl-ACP  (cytosol_0)
   Genes: Tepidimicrobiaceae_MAG_09__testmultiplegenomes.RAST.CDS.2191

66. guanylate kinase (GMP:dATP) (rxn09562_c0)
   H+ + dATP + GMP ⇌ GDP + dADP  (cytosol_0)
   Genes: Tepidimicrobiaceae_MAG_09__testmultiplegenomes.RAST.CDS.117

67. RNA transcription (rxn13784_c0)
   → RNA transcription  (cytosol_0)
   Genes: (Tepidimicrobiaceae_MAG_09__testmultiplegenomes.RAST.CDS.1222 or Tepidimicrobiaceae_MAG_09__testmultiplegenomes.RAST.CDS.2071) and (Tepidimicrobiaceae_MAG_09__testmultiplegenomes.RAST.CDS.708 or Tepidimicrobiaceae_MAG_09__testmultiplegenomes.RAST.CDS.707) and Tepidimicrobiaceae_MAG_09__testmultiplegenomes.RAST.CDS.450 and Tepidimicrobiaceae_MAG_09__testmultiplegenomes.RAST.CDS.1497 and Tepidimicrobiaceae_MAG_09__testmultiplegenomes.RAST.CDS.514 and (Tepidimicrobiaceae_MAG_09__testmultiplegenomes.RAST.CDS.376 or Tepidimicrobiaceae_MAG_09__testmultiplegenomes.RAST.CDS.1665 or Tepidimicrobiaceae_MAG_09__testmultiplegenomes.RAST.CDS.15) and (Tepidimicrobiaceae_MAG_09__testmultiplegenomes.RAST.CDS.707 or Tepidimicrobiaceae_MAG_09__testmultiplegenomes.RAST.CDS.708)

68. 3-hydroxyacyl-[acyl-carrier-protein] dehydratase (n-C12:1) (rxn07976_c0), EC 4.2.1.61
   (R)-3-hydroxy-cis-dodec-5-enoyl-[acyl-carrier protein] ⇌ H2O + trans-3-cis-5-dodecenoyl-[acyl-carrier protein]  (cytosol_0)
   Genes: Tepidimicrobiaceae_MAG_09__testmultiplegenomes.RAST.CDS.2191

69. murein D,D-carboxypeptidase (murein5p4p) (periplasm) (rxn08893_c0), EC 3.4.16.4
   H2O + two linked disacharide pentapeptide and tetrapeptide murein units (uncrosslinked, middle of chain) ⇌ D-Alanine + two linked disacharide tetrapeptide murein units (uncrosslinked, middle of chain)  (cytosol_0)
   Genes: Tepidimicrobiaceae_MAG_09__testmultiplegenomes.RAST.CDS.1723 or Tepidimicrobiaceae_MAG_09__testmultiplegenomes.RAST.CDS.228 or Tepidimicrobiaceae_MAG_09__testmultiplegenomes.RAST.CDS.759 or Tepidimicrobiaceae_MAG_09__testmultiplegenomes.RAST.CDS.1729 or Tepidimicrobiaceae_MAG_09__testmultiplegenomes.RAST.CDS.1524 or Tepidimicrobiaceae_MAG_09__testmultiplegenomes.RAST.CDS.721

70. UDP-N-acetylmuramoyl-L-alanyl-D-gamma-glutamyl-meso-2,6-diaminopimelate-D-alanine L,D-carboxypeptidase (rxn09359_c0)
   H2O + UDP-N-acetylmuramoyl-L-alanyl-D-gamma-glutamyl-meso-2,6-diaminopimelate-D-alanine ⇌ D-Alanine + UDP-N-acetylmuramoyl-L-alanyl-D-gamma-glutamyl-meso-2-6-diaminopimelate  (cytosol_0)
   Genes: Tepidimicrobiaceae_MAG_09__testmultiplegenomes.RAST.CDS.2200

71. murein D,D-carboxypeptidase (murein5px4p) (periplasm) (rxn08890_c0), EC 3.4.16.4
   H2O + two disacharide linked murein units, pentapeptide crosslinked tetrapeptide (A2pm->D-ala) (middle of chain) ⇌ D-Alanine + two disacharide linked murein units, tetrapeptide corsslinked tetrapeptide (A2pm->D-ala) (middle of chain)  (cytosol_0)
   Genes: Tepidimicrobiaceae_MAG_09__testmultiplegenomes.RAST.CDS.1524 or Tepidimicrobiaceae_MAG_09__testmultiplegenomes.RAST.CDS.1729 or Tepidimicrobiaceae_MAG_09__testmultiplegenomes.RAST.CDS.721 or Tepidimicrobiaceae_MAG_09__testmultiplegenomes.RAST.CDS.759 or Tepidimicrobiaceae_MAG_09__testmultiplegenomes.RAST.CDS.228 or Tepidimicrobiaceae_MAG_09__testmultiplegenomes.RAST.CDS.1723

72. 14-methyl-3-hydroxy-hexa-decanoyl-ACP hydro-lyase (rxn05381_c0), EC 4.2.1.0
   14-methyl-3-hydroxy-hexa-decanoyl-ACP ⇌ H2O + 14-methyl-trans-hexa-dec-2-enoyl-ACP  (cytosol_0)
   Genes: Tepidimicrobiaceae_MAG_09__testmultiplegenomes.RAST.CDS.2191

73. Acetyl-CoA:maltose O-acetyltransferase (rxn01133_c0), EC 2.3.1.79
   Acetyl-CoA + Maltose → CoA + Acetyl-maltose  (cytosol_0)
   Genes: Tepidimicrobiaceae_MAG_09__testmultiplegenomes.RAST.CDS.1139

74. aminopeptidase (rxn12643_c0), EC 3.4.13.18
   H2O + Ala-Leu → L-Alanine + L-Leucine  (cytosol_0)
   Genes: Tepidimicrobiaceae_MAG_09__testmultiplegenomes.RAST.CDS.570 or Tepidimicrobiaceae_MAG_09__testmultiplegenomes.RAST.CDS.291 or (Tepidimicrobiaceae_MAG_09__testmultiplegenomes.RAST.CDS.1407 or Tepidimicrobiaceae_MAG_09__testmultiplegenomes.RAST.CDS.1532 or Tepidimicrobiaceae_MAG_09__testmultiplegenomes.RAST.CDS.1406 or Tepidimicrobiaceae_MAG_09__testmultiplegenomes.RAST.CDS.1408) or Tepidimicrobiaceae_MAG_09__testmultiplegenomes.RAST.CDS.291

75. 15-methyl-3-hydroxy-hexa-decanoyl-ACP hydro-lyase (rxn05406_c0), EC 4.2.1.0
   15-methyl-3-hydroxy-hexa-decanoyl-ACP ⇌ H2O + 15-methyl-trans-hexa-dec-2-enoyl-ACP  (cytosol_0)
   Genes: Tepidimicrobiaceae_MAG_09__testmultiplegenomes.RAST.CDS.2191

76. myristoyl-lipoteichoic acid synthesis (n=24), linked, glucose substituted (rxn10299_c0), EC 2.4.1.52
   24 UDP-glucose + Myristoyllipoteichoic acid (n=24), linked, unsubstituted ⇌ 24 UDP + Myristoyllipoteichoic acid (n=24), linked, glucose substituted  (cytosol_0)
   Genes: Tepidimicrobiaceae_MAG_09__testmultiplegenomes.RAST.CDS.1812 or Tepidimicrobiaceae_MAG_09__testmultiplegenomes.RAST.CDS.1915

77. Protein biosynthesis (rxn13782_c0)
   → Protein biosynthesis  (cytosol_0)
   Genes: (Tepidimicrobiaceae_MAG_09__testmultiplegenomes.RAST.CDS.476 and Tepidimicrobiaceae_MAG_09__testmultiplegenomes.RAST.CDS.481 and Tepidimicrobiaceae_MAG_09__testmultiplegenomes.RAST.CDS.499 and Tepidimicrobiaceae_MAG_09__testmultiplegenomes.RAST.CDS.1673 and (Tepidimicrobiaceae_MAG_09__testmultiplegenomes.RAST.CDS.489 or Tepidimicrobiaceae_MAG_09__testmultiplegenomes.RAST.CDS.498) and Tepidimicrobiaceae_MAG_09__testmultiplegenomes.RAST.CDS.2047 and Tepidimicrobiaceae_MAG_09__testmultiplegenomes.RAST.CDS.484 and Tepidimicrobiaceae_MAG_09__testmultiplegenomes.RAST.CDS.515 and Tepidimicrobiaceae_MAG_09__testmultiplegenomes.RAST.CDS.520 and Tepidimicrobiaceae_MAG_09__testmultiplegenomes.RAST.CDS.1393 and Tepidimicrobiaceae_MAG_09__testmultiplegenomes.RAST.CDS.194 and Tepidimicrobiaceae_MAG_09__testmultiplegenomes.RAST.CDS.483 and Tepidimicrobiaceae_MAG_09__testmultiplegenomes.RAST.CDS.1018 and Tepidimicrobiaceae_MAG_09__testmultiplegenomes.RAST.CDS.477 and Tepidimicrobiaceae_MAG_09__testmultiplegenomes.RAST.CDS.1838 and Tepidimicrobiaceae_MAG_09__testmultiplegenomes.RAST.CDS.449 and Tepidimicrobiaceae_MAG_09__testmultiplegenomes.RAST.CDS.1839 and Tepidimicrobiaceae_MAG_09__testmultiplegenomes.RAST.CDS.1835 and Tepidimicrobiaceae_MAG_09__testmultiplegenomes.RAST.CDS.711 and Tepidimicrobiaceae_MAG_09__testmultiplegenomes.RAST.CDS.1503 and Tepidimicrobiaceae_MAG_09__testmultiplegenomes.RAST.CDS.1440 and Tepidimicrobiaceae_MAG_09__testmultiplegenomes.RAST.CDS.510 and Tepidimicrobiaceae_MAG_09__testmultiplegenomes.RAST.CDS.1004 and Tepidimicrobiaceae_MAG_09__testmultiplegenomes.RAST.CDS.1573 and Tepidimicrobiaceae_MAG_09__testmultiplegenomes.RAST.CDS.585 and Tepidimicrobiaceae_MAG_09__testmultiplegenomes.RAST.CDS.700 and Tepidimicrobiaceae_MAG_09__testmultiplegenomes.RAST.CDS.1395 and (Tepidimicrobiaceae_MAG_09__testmultiplegenomes.RAST.CDS.114 or Tepidimicrobiaceae_MAG_09__testmultiplegenomes.RAST.CDS.513) and Tepidimicrobiaceae_MAG_09__testmultiplegenomes.RAST.CDS.486 and Tepidimicrobiaceae_MAG_09__testmultiplegenomes.RAST.CDS.196 and Tepidimicrobiaceae_MAG_09__testmultiplegenomes.RAST.CDS.487 and Tepidimicrobiaceae_MAG_09__testmultiplegenomes.RAST.CDS.501 and Tepidimicrobiaceae_MAG_09__testmultiplegenomes.RAST.CDS.551 and (Tepidimicrobiaceae_MAG_09__testmultiplegenomes.RAST.CDS.440 or Tepidimicrobiaceae_MAG_09__testmultiplegenomes.RAST.CDS.947) and Tepidimicrobiaceae_MAG_09__testmultiplegenomes.RAST.CDS.251 and Tepidimicrobiaceae_MAG_09__testmultiplegenomes.RAST.CDS.1494 and Tepidimicrobiaceae_MAG_09__testmultiplegenomes.RAST.CDS.521 and Tepidimicrobiaceae_MAG_09__testmultiplegenomes.RAST.CDS.1003 and Tepidimicrobiaceae_MAG_09__testmultiplegenomes.RAST.CDS.500 and Tepidimicrobiaceae_MAG_09__testmultiplegenomes.RAST.CDS.505 and Tepidimicrobiaceae_MAG_09__testmultiplegenomes.RAST.CDS.704 and (Tepidimicrobiaceae_MAG_09__testmultiplegenomes.RAST.CDS.1097 or Tepidimicrobiaceae_MAG_09__testmultiplegenomes.RAST.CDS.113) and Tepidimicrobiaceae_MAG_09__testmultiplegenomes.RAST.CDS.127 and Tepidimicrobiaceae_MAG_09__testmultiplegenomes.RAST.CDS.200 and Tepidimicrobiaceae_MAG_09__testmultiplegenomes.RAST.CDS.480 and Tepidimicrobiaceae_MAG_09__testmultiplegenomes.RAST.CDS.1836 and Tepidimicrobiaceae_MAG_09__testmultiplegenomes.RAST.CDS.657 and Tepidimicrobiaceae_MAG_09__testmultiplegenomes.RAST.CDS.478 and Tepidimicrobiaceae_MAG_09__testmultiplegenomes.RAST.CDS.502 and Tepidimicrobiaceae_MAG_09__testmultiplegenomes.RAST.CDS.479 and Tepidimicrobiaceae_MAG_09__testmultiplegenomes.RAST.CDS.1096 and Tepidimicrobiaceae_MAG_09__testmultiplegenomes.RAST.CDS.1412 and Tepidimicrobiaceae_MAG_09__testmultiplegenomes.RAST.CDS.1025 and Tepidimicrobiaceae_MAG_09__testmultiplegenomes.RAST.CDS.705 and Tepidimicrobiaceae_MAG_09__testmultiplegenomes.RAST.CDS.129 and Tepidimicrobiaceae_MAG_09__testmultiplegenomes.RAST.CDS.1394 and Tepidimicrobiaceae_MAG_09__testmultiplegenomes.RAST.CDS.503 and Tepidimicrobiaceae_MAG_09__testmultiplegenomes.RAST.CDS.1203 and Tepidimicrobiaceae_MAG_09__testmultiplegenomes.RAST.CDS.710 and (Tepidimicrobiaceae_MAG_09__testmultiplegenomes.RAST.CDS.51 or Tepidimicrobiaceae_MAG_09__testmultiplegenomes.RAST.CDS.2127) and Tepidimicrobiaceae_MAG_09__testmultiplegenomes.RAST.CDS.488 and Tepidimicrobiaceae_MAG_09__testmultiplegenomes.RAST.CDS.1796 and Tepidimicrobiaceae_MAG_09__testmultiplegenomes.RAST.CDS.2078 and Tepidimicrobiaceae_MAG_09__testmultiplegenomes.RAST.CDS.1507 and Tepidimicrobiaceae_MAG_09__testmultiplegenomes.RAST.CDS.504 and Tepidimicrobiaceae_MAG_09__testmultiplegenomes.RAST.CDS.2079 and Tepidimicrobiaceae_MAG_09__testmultiplegenomes.RAST.CDS.482 and Tepidimicrobiaceae_MAG_09__testmultiplegenomes.RAST.CDS.364 and Tepidimicrobiaceae_MAG_09__testmultiplegenomes.RAST.CDS.485 and Tepidimicrobiaceae_MAG_09__testmultiplegenomes.RAST.CDS.1216 and Tepidimicrobiaceae_MAG_09__testmultiplegenomes.RAST.CDS.1217 and Tepidimicrobiaceae_MAG_09__testmultiplegenomes.RAST.CDS.511 and (Tepidimicrobiaceae_MAG_09__testmultiplegenomes.RAST.CDS.871 or Tepidimicrobiaceae_MAG_09__testmultiplegenomes.RAST.CDS.189) and Tepidimicrobiaceae_MAG_09__testmultiplegenomes.RAST.CDS.512) or Tepidimicrobiaceae_MAG_09__testmultiplegenomes.RAST.CDS.631 or Tepidimicrobiaceae_MAG_09__testmultiplegenomes.RAST.CDS.270 or Tepidimicrobiaceae_MAG_09__testmultiplegenomes.RAST.CDS.703 or Tepidimicrobiaceae_MAG_09__testmultiplegenomes.RAST.CDS.706